Gut microbiome atlas model msp_0379: Nitrogen metabolism
Organism: Merdimonas faecis (metagenomic species pangenome msp_0379)
4 reactions.
The model file names no subsystems; reactions are grouped by the subsystem or pathway that their identifiers have in BiGG, VMH, KEGG or MetaCyc, so a group may be only a fragment of its pathway.

1. Carbonic acid hydro-lyase (rxn00102), EC 4.2.1.1
   H+ + H2CO3 <-> H2O + CO2  (cytosol)

2. Ammonia:(acceptor) oxidoreductase (rxn00109), EC 1.7.1.10, 1.7.99.1
   NADH + 2 H+ + Hydroxylamine -> H2O + NAD + NH3  (cytosol)

3. ATP:carbamate phosphotransferase (rxn01016), EC 2.7.2.2
   ADP + Carbamoylphosphate -> ATP + H+ + Carbamate  (cytosol)

4. ethylnitronate:oxygen 2-oxidoreductase (nitrite-forming) (rxn14250), EC 1.13.12.16
   O2 + FMNH2 + Ethylnitronate -> H2O + FMN + Acetaldehyde + Nitrite  (cytosol)